One subsystem of Vitis_vinifera_SEED_model (dengxiao01/model_contorl), a genome-scale metabolic model of Vitis vinifera: 9 reactions and 7 genes.
The model file names no subsystems; reactions are grouped by the subsystem or pathway that their identifiers have in BiGG, VMH, KEGG or MetaCyc, so a group may be only a fragment of its pathway.

1. ATP:dephospho-CoA 3'-phosphotransferase, EC 2.7.1.24
   ATP + Dephospho-CoA -> ADP + CoA + H+  (peroxisome_0)
   Genes: GSVIVT01027965001

2. 5 10 Methylenetetrahydrofolate 3 methyl 2 oxobutanoate hydroxymethyltransferase, EC 2.1.2.11
   H2O + 3-Methyl-2-oxobutanoate + 5-10-Methylenetetrahydrofolate <-> Tetrahydrofolate + 2-Dehydropantoate  (cytosol_0)
   Genes: GSVIVT01026967001

3. Pantoate NADP plus 2 oxidoreductase, EC 1.1.1.169
   NADP + Pantoate <-> NADPH + H+ + 2-Dehydropantoate  (cytosol_0)
   Genes: unknown gene

4. 5 10 Methylenetetrahydrofolate 3 methyl 2 oxobutanoate hydroxymethyltransferase m0, EC 2.1.2.11
   H2O + 3-Methyl-2-oxobutanoate + 5-10-Methylenetetrahydrofolate <-> Tetrahydrofolate + 2-Dehydropantoate  (mitochondria_0)
   Genes: GSVIVT01026967001

5. ATP:pantothenate 4'-phosphotransferase, EC 2.7.1.33
   ATP + PAN -> ADP + H+ + 4-phosphopantothenate  (cytosol_0)
   Genes: GSVIVT01013761001 or GSVIVT01007735001

6. 4 Phosphopantothenate L cysteine ligase, EC 6.3.2.5
   CTP + L-Cysteine + 4-phosphopantothenate -> PPi + CMP + 2 H+ + (R)-4'-Phosphopantothenoyl-L-cysteine  (cytosol_0)
   Genes: GSVIVT01008958001

7. N-[(R)-4'-Phosphopantothenoyl]-L-cysteine carboxy-lyase, EC 4.1.1.36
   H+ + (R)-4'-Phosphopantothenoyl-L-cysteine -> CO2 + Phosphopantetheine  (cytosol_0)
   Genes: GSVIVT01007555001

8. ATP:pantetheine-4'-phosphate adenylyltransferase, EC 2.7.7.3
   ATP + Phosphopantetheine <-> PPi + Dephospho-CoA  (cytosol_0)
   Genes: GSVIVT01018936001

9. ATP:dephospho-CoA 3'-phosphotransferase, EC 2.7.1.24
   ATP + Dephospho-CoA -> ADP + CoA + H+  (cytosol_0)
   Genes: GSVIVT01027965001

Subsystem: Pantothenate and CoA biosynthesis